# Homologous recombination - Xanthomonas campestris pv. raphani
KEGG pathway xcp03440
Organism: Xanthomonas campestris pv. raphani (Prokaryotes > Bacteria > other Gammaproteobacteria > Xanthomonas)
Projected from a reference pathway through KEGG orthologs, so not all of it need apply to this organism.
Class: Genetic Information Processing > Replication and repair

Homologous recombination (HR) is essential for the accurate repair of DNA double-strand breaks (DSBs), potentially lethal lesions. HR takes place in the late S-G2 phase of the cell cycle and involves the generation of a single-stranded region of DNA, followed by strand invasion, formation of a Holliday junction, DNA synthesis using the intact strand as a template, branch migration and resolution. It is investigated that RecA/Rad51 family proteins play a central role. The breast cancer susceptibility protein Brca2 and the RecQ helicase BLM (Bloom syndrome mutated) are tumor suppressors that maintain genome integrity, at least in part, through HR.

## Genes
- recJ (XCR_2099): single-stranded-DNA-specific exonuclease RecJ [K07462; EC 3.1.-.-]
- ssb (XCR_3100): single-strand binding protein [K03111]
- recF (XCR_0003): DNA replication and repair protein RecF [K03629]
- recO (XCR_1529): DNA repair protein RecO [K03584]
- recR (XCR_1203): recombination protein RecR [K06187]
- recA (XCR_1959): protein RecA [K03553]
- polA (XCR_0241): DNA polymerase I [K02335; EC 2.7.7.7]
- ruvA (XCR_3348): holliday junction DNA helicase RuvA [K03550]
- ruvB (XCR_3345): holliday junction DNA helicase RuvB [K03551; EC 5.6.2.4]
- ruvC (XCR_3349): crossover junction endodeoxyribonuclease RuvC [K01159; EC 3.1.21.10]
- recG (XCR_3578): ATP-dependent DNA helicase RecG [K03655; EC 5.6.2.4]
- XCR_4542: exodeoxyribonuclease V beta chain [K03582; EC 3.1.11.5]
- recC (XCR_4543): exodeoxyribonuclease V, gamma subunit [K03583; EC 3.1.11.5]
- recD (XCR_4540): exodeoxyribonuclease V, alpha subunit [K03581; EC 3.1.11.5]
- XCR_1625: DNA polymerase III alpha subunit [K02337; EC 2.7.7.7]
- dnaN (XCR_0002): DNA polymerase III, beta subunit [K02338; EC 2.7.7.7]
- XCR_1201: DNA polymerase III subunit gamma-tau [K02343; EC 2.7.7.7]
- holA (XCR_2963): DNA polymerase III, delta subunit [K02340; EC 2.7.7.7]
- XCR_1223: DNA polymerase III delta subunit [K02341; EC 2.7.7.7]
- dnaQ (XCR_1188): DNA polymerase III, epsilon subunit [K02342; EC 2.7.7.7]
- XCR_0800: DNA polymerase III holoenzyme chi subunit [K02339; EC 2.7.7.7]
- priA (XCR_0536): primosomal protein N [K04066; EC 5.6.2.4]
